Drug metabolism - other enzymes in an organism or community that the file does not name
Subsystem of miCZ_H (jdtibochab/sensitivityAnalysis), a genome-scale metabolic model of an organism or community that the file does not name. It holds 10 reactions and 10 genes.

- 6-Mercaptopurine + 5-Phospho-alpha-D-ribose 1-diphosphate → 6-Thioinosine-5'-monophosphate + Diphosphate in the cytoplasm. 6-mercaptopurine phosphoribosyltransferase (EC 2.4.2.8), encoded by augustus_masked_Scaffold_311-abinit-gene-0.9.
- 6-Thioinosine-5'-monophosphate + H2O + Nicotinamide adenine dinucleotide → 6-Thioxanthine 5'-monophosphate + H+ + Nicotinamide adenine dinucleotide - reduced in the cytoplasm. 6-thioinosine 5'-monophosphate:NAD oxidoreductase (EC 1.1.1.205), encoded by genemark_Scaffold_1744-abinit-gene-0.8. Subcellular localization prediction methods determined that the reaction most likely takes place in the Cytoplasm. High gene homology with C. variabilis was determined. Reaction from C. reinhardtii.
- 6-Thioxanthine 5'-monophosphate + ATP + L-Glutamine + H2O → 6-Thioguanosine monophosphate + AMP + L-Glutamate + 2 H+ + Diphosphate in the cytoplasm. 6-thioxanthine 5'-monophosphate:L-glutamine amido-ligase (EC 6.3.5.2), encoded by maker_Scaffold_472-augustus-gene-0.38.
- 5-Phospho-alpha-D-ribose 1-diphosphate + Thioguanine → 6-Thioguanosine monophosphate + Diphosphate in the cytoplasm. thioguanine phosphoribosyltransferase (EC 2.4.2.8), encoded by augustus_masked_Scaffold_311-abinit-gene-0.9.
- 5,6-Dihydro-5-fluorouracil + H+ + H2O → alpha-Fluoro-beta-ureidopropionic acid in the cytoplasm. 5,6-dihydro-5-fluorouracil amidohydrolase (EC 3.5.2.2), encoded by maker_Scaffold_1280-augustus-gene-0.123.
- alpha-Fluoro-beta-ureidopropionic acid + H+ + H2O → alpha-Fluoro-beta-alanine + CO2 + Ammonium in the cytoplasm. alpha-fluoro-beta-ureidopropionic acid amidohydrolase (EC 3.5.1.6), encoded by (maker_Scaffold_1288-snap-gene-0.24) or (maker_Scaffold_2694-augustus-gene-0.11). Subcellular localization prediction methods determined that the reaction most likely takes place in the Cytoplasm. High gene homology with C. variabilis was determined. Reaction from C. reinhardtii.
- 5-Fluorouracil + Nicotinamide adenine dinucleotide phosphate - reduced → 5,6-Dihydro-5-fluorouracil + Nicotinamide adenine dinucleotide phosphate in the cytoplasm. 5-fluorouracil:NADP oxidoreductase (EC 1.3.1.2), encoded by maker_Scaffold_1105-augustus-gene-0.51. Subcellular localization prediction methods determined that the reaction most likely takes place in the Cytoplasm. High gene homology with C. variabilis was determined. Reaction from C. reinhardtii.
- 5-Fluorouracil + 5-Phospho-alpha-D-ribose 1-diphosphate → 5-Fluorouridine monophosphate + H+ + Diphosphate in the cytoplasm. 5-fluorouracil phosphoribosyltransferase (EC 2.4.2.10), encoded by genemark_Scaffold_756-abinit-gene-0.11.
- Oxidized flavoprotein (cytochrome P-450) + H+ + Nicotinamide adenine dinucleotide phosphate - reduced ⇌ Reduced flavoprotein (cytochrome P-450) + Nicotinamide adenine dinucleotide phosphate in the cytoplasm. cytochrome P-450 reductase, cytosol (EC 1.6.2.4), encoded by genemark_Scaffold_763-abinit-gene-0.11.
- Reduced flavoprotein (cytochrome P-450) + H+ + O2 + Tegafur → 5-Fluorouracil + Oxidized flavoprotein (cytochrome P-450) + H2O + Succinic aldehyde in the cytoplasm. tegafur monooxygenase (EC 1.14.14.1), encoded by genemark_Scaffold_2976-abinit-gene-0.2. Enzyme present in Chlorella under the synonym aromatase

Genes: maker_Scaffold_1280-augustus-gene-0.123, maker_Scaffold_1105-augustus-gene-0.51, genemark_Scaffold_756-abinit-gene-0.11, augustus_masked_Scaffold_311-abinit-gene-0.9, genemark_Scaffold_1744-abinit-gene-0.8, maker_Scaffold_472-augustus-gene-0.38, maker_Scaffold_1288-snap-gene-0.24, maker_Scaffold_2694-augustus-gene-0.11, genemark_Scaffold_763-abinit-gene-0.11, genemark_Scaffold_2976-abinit-gene-0.2